A KEGG organism pathway
Organism: Pseudoclavibacter triregionum (Prokaryotes > Bacteria > Actinomycetota > Pseudoclavibacter)
Projected from a reference pathway through KEGG orthologs, so not all of it need apply to this organism.

[Reaction sequence 1]
Step 1: D-Fructose 6-phosphate => D-Glucosamine 6-phosphate. L-Glutamine + D-Fructose 6-phosphate <=> L-Glutamate + D-Glucosamine 6-phosphate (R00768, EC 2.6.1.16). Catalysed by glutamine---fructose-6-phosphate transaminase (isomerizing): glmS (USB125703_00381).
Step 2: D-Glucosamine 6-phosphate => alpha-D-Glucosamine 1-phosphate. alpha-D-Glucosamine 1-phosphate <=> D-Glucosamine 6-phosphate (R02060, EC 5.4.2.10). Catalysed by phosphoglucosamine mutase: glmM (USB125703_00390).
Step 3: alpha-D-Glucosamine 1-phosphate => N-Acetyl-alpha-D-glucosamine 1-phosphate. Acetyl-CoA + alpha-D-Glucosamine 1-phosphate <=> CoA + N-Acetyl-alpha-D-glucosamine 1-phosphate (R05332, EC 2.3.1.157). Catalysed by bifunctional UDP-N-acetylglucosamine pyrophosphorylase / glucosamine-1-phosphate N-acetyltransferase: glmU (USB125703_01289).
Step 4: N-Acetyl-alpha-D-glucosamine 1-phosphate => UDP-N-acetyl-alpha-D-glucosamine. UTP + N-Acetyl-alpha-D-glucosamine 1-phosphate <=> Diphosphate + UDP-N-acetyl-alpha-D-glucosamine (R00416, EC 2.7.7.23). Catalysed by bifunctional UDP-N-acetylglucosamine pyrophosphorylase / glucosamine-1-phosphate N-acetyltransferase: glmU.
Step 5: UDP-N-acetyl-alpha-D-glucosamine => UDP-N-acetyl-3-(1-carboxyvinyl)-D-glucosamine. Phosphoenolpyruvate + UDP-N-acetyl-alpha-D-glucosamine <=> UDP-N-acetyl-3-(1-carboxyvinyl)-D-glucosamine + Orthophosphate (R00660, EC 2.5.1.7). Catalysed by UDP-N-acetylglucosamine 1-carboxyvinyltransferase: murAA (USB125703_01183).
Step 6: UDP-N-acetyl-3-(1-carboxyvinyl)-D-glucosamine => UDP-N-acetylmuramate. UDP-N-acetylmuramate + NAD+ <=> UDP-N-acetyl-3-(1-carboxyvinyl)-D-glucosamine + NADH + H+ (R03191, EC 1.3.1.98). Catalysed by UDP-N-acetylmuramate dehydrogenase: murB (USB125703_00900). Alternatively: UDP-N-acetylmuramate + NADP+ <=> UDP-N-acetyl-3-(1-carboxyvinyl)-D-glucosamine + NADPH + H+ (R03192, EC 1.3.1.98). Catalysed by UDP-N-acetylmuramate dehydrogenase: murB.

[Reaction sequence 2]
Step 1: D-Glucose 1-phosphate => dTDP-glucose. dTTP + D-Glucose 1-phosphate <=> Diphosphate + dTDP-glucose (R02328, EC 2.7.7.24). Catalysed by glucose-1-phosphate thymidylyltransferase: rmlA (USB125703_01043).
Step 2: dTDP-glucose => dTDP-4-oxo-6-deoxy-D-glucose. dTDP-glucose <=> dTDP-4-oxo-6-deoxy-D-glucose + H2O (R06513, EC 4.2.1.46). Catalysed by dTDP-glucose 4,6-dehydratase: strE (USB125703_01040).
Step 3: dTDP-4-oxo-6-deoxy-D-glucose <=> dTDP-4-dehydro-beta-L-rhamnose (R06514, EC 5.1.3.13). Catalysed by dTDP-4-dehydrorhamnose 3,5-epimerase: rmlC (USB125703_01042).
Step 4: dTDP-4-dehydro-beta-L-rhamnose => dTDP-L-rhamnose. dTDP-L-rhamnose + NADP+ <=> dTDP-4-dehydro-beta-L-rhamnose + NADPH + H+ (R02777, EC 1.1.1.133). Catalysed by dTDP-4-dehydrorhamnose reductase: strL (USB125703_01039).

[Reaction sequence 3]
Step 1: alpha-D-Glucose => alpha-D-Glucose 6-phosphate. Polyphosphate + alpha-D-Glucose <=> Polyphosphate + alpha-D-Glucose 6-phosphate (R02189, EC 2.7.1.63). Catalysed by polyphosphate glucokinase: ppgK (USB125703_01696).
Step 2: alpha-D-Glucose 6-phosphate => D-Glucose 1-phosphate. D-Glucose 1-phosphate <=> alpha-D-Glucose 6-phosphate (R00959, EC 5.4.2.2). Catalysed by phosphoglucomutase: pgm (USB125703_00820).
Step 3: D-Glucose 1-phosphate => UDP-glucose. UTP + D-Glucose 1-phosphate <=> Diphosphate + UDP-glucose (R00289, EC 2.7.7.9). Catalysed by UTP--glucose-1-phosphate uridylyltransferase: gtaB (USB125703_00257).

[Reaction sequence 4]
Step 1: D-Fructose 6-phosphate <=> D-Mannose 6-phosphate. D-Mannose 6-phosphate <=> D-Fructose 6-phosphate (R00772, EC 5.3.1.8). Catalysed by mannose-6-phosphate isomerase: manA (USB125703_01061).
Step 2: D-Mannose 6-phosphate <=> D-Mannose 1-phosphate (R01818, EC 5.4.2.8). Catalysed by phosphomannomutase: USB125703_01013, algC (USB125703_01067).
Step 3: D-Mannose 1-phosphate => GDP-mannose. GTP + D-Mannose 1-phosphate <=> Diphosphate + GDP-mannose (R00885, EC 2.7.7.13). Catalysed by mannose-1-phosphate guanylyltransferase: manC1 (USB125703_01002).

[Further reactions]
  UDP-glucose => UDP-glucuronate. UDP-glucose + H2O + 2 NAD+ <=> UDP-glucuronate + 2 NADH + 2 H+ (R00286, EC 1.1.1.22). Catalysed by UDPglucose 6-dehydrogenase: rkpK (USB125703_00169).
  alpha-D-Galactose => alpha-D-Galactose 1-phosphate. ATP + alpha-D-Galactose <=> ADP + alpha-D-Galactose 1-phosphate (R01092, EC 2.7.1.6). Catalysed by galactokinase: galK (USB125703_00333).
  D-Glucose 1-phosphate => ADP-glucose. ATP + D-Glucose 1-phosphate <=> Diphosphate + ADP-glucose (R00948, EC 2.7.7.27). Catalysed by glucose-1-phosphate adenylyltransferase: glgC (USB125703_01879).
  dTDP-6-deoxy-beta-L-talose <=> dTDP-L-rhamnose (R10279, EC 5.1.3.25). Catalysed by dTDP-L-rhamnose 4-epimerase: wbiB (USB125703_01051).
  alpha-D-Glucose 6-phosphate <=> D-Fructose 6-phosphate (R13199, EC 5.3.1.9). Catalysed by glucose-6-phosphate isomerase: pgi (USB125703_01858).
  D-Fructose => D-Fructose 6-phosphate. ATP + D-Fructose <=> ADP + D-Fructose 6-phosphate (R00760, EC 2.7.1.4). Catalysed by fructokinase: hldE (USB125703_00804).

The pathway described above: Biosynthesis of nucleotide sugars - Pseudoclavibacter triregionum
KEGG pathway psev01250
Class: Pathway map

[Modules complete in this genome]
  UDP-Glc biosynthesis, Glc => UDP-Glc (M00549)
  dTDP-L-Rha biosynthesis, Glc-1P => dTDP-L-Rha (M00793)
  UDP-GlcNAc biosynthesis, prokaryotes, Fru-6P => UDP-GlcNAc (M00909)
  UDP-MurNAc biosynthesis, Fru-6P => UDP-MurNAc (M00995)
  GDP-Man biosynthesis, Fru-6P => GDP-Man (M01000)
